Pathway: Fatty acid metabolism - Flavobacterium ammoniigenes
KEGG pathway fan01212
Organism: Flavobacterium ammoniigenes (Prokaryotes > Bacteria > Bacteroidota > Flavobacterium)
The steps and any description are KEGG's general ones. This genome's genes are matched to them by orthology.
Class: Pathway map

## Fatty acid biosynthesis, elongation (module M00083, complete in this genome)
1) Acetyl-[acyl-carrier protein] + Malonyl-[acyl-carrier protein] => Acetoacetyl-[acp]. Acetyl-[acyl-carrier protein] + Malonyl-[acyl-carrier protein] <=> Acetoacetyl-[acp] + CO2 + Acyl-carrier protein (R04355, EC 2.3.1.179). Catalysed by 3-oxoacyl-[acyl-carrier-protein] synthase II: fabF (GENT5_04360).
2) Acetoacetyl-[acp] => (3R)-3-Hydroxybutanoyl-[acyl-carrier protein]. (3R)-3-Hydroxybutanoyl-[acyl-carrier protein] + NADP+ <=> Acetoacetyl-[acp] + NADPH + H+ (R04533, EC 1.1.1.100). Catalysed by 3-oxoacyl-[acyl-carrier protein] reductase: GENT5_15780.
3) (3R)-3-Hydroxybutanoyl-[acyl-carrier protein] => But-2-enoyl-[acyl-carrier protein]. (3R)-3-Hydroxybutanoyl-[acyl-carrier protein] <=> But-2-enoyl-[acyl-carrier protein] + H2O (R04428, EC 4.2.1.59). Catalysed by UDP-3-O-[3-hydroxymyristoyl] N-acetylglucosamine deacetylase / 3-hydroxyacyl-[acyl-carrier-protein] dehydratase: fabZ (GENT5_15700).
4) But-2-enoyl-[acyl-carrier protein] => Butyryl-[acp]. Butyryl-[acp] + NAD+ <=> But-2-enoyl-[acyl-carrier protein] + NADH + H+ (R04429, EC 1.3.1.9). Catalysed by enoyl-[acyl-carrier protein] reductase / trans-2-enoyl-CoA reductase (NAD+): fabV (GENT5_14980); enoyl-[acyl-carrier protein] reductase II: GENT5_19390.
5) Butyryl-[acp] + Malonyl-[acyl-carrier protein] => 3-Oxohexanoyl-[acp]. Butyryl-[acp] + Malonyl-[acyl-carrier protein] <=> 3-Oxohexanoyl-[acp] + CO2 + Acyl-carrier protein (R04952, EC 2.3.1.179). Catalysed by 3-oxoacyl-[acyl-carrier-protein] synthase II: fabF.
6) 3-Oxohexanoyl-[acp] => (3R)-3-Hydroxyhexanoyl-[acyl-carrier protein]. (3R)-3-Hydroxyhexanoyl-[acyl-carrier protein] + NADP+ <=> 3-Oxohexanoyl-[acp] + NADPH + H+ (R04953, EC 1.1.1.100). Catalysed by 3-oxoacyl-[acyl-carrier protein] reductase: GENT5_15780.
7) (3R)-3-Hydroxyhexanoyl-[acyl-carrier protein] => trans-Hex-2-enoyl-[acp]. (3R)-3-Hydroxyhexanoyl-[acyl-carrier protein] <=> trans-Hex-2-enoyl-[acp] + H2O (R04954, EC 4.2.1.59). Catalysed by UDP-3-O-[3-hydroxymyristoyl] N-acetylglucosamine deacetylase / 3-hydroxyacyl-[acyl-carrier-protein] dehydratase: fabZ.
8) trans-Hex-2-enoyl-[acp] => Hexanoyl-[acp]. Hexanoyl-[acp] + NAD+ <=> trans-Hex-2-enoyl-[acp] + NADH + H+ (R04955, EC 1.3.1.9). Catalysed by enoyl-[acyl-carrier protein] reductase / trans-2-enoyl-CoA reductase (NAD+): fabV; enoyl-[acyl-carrier protein] reductase II: GENT5_19390.
9) Hexanoyl-[acp] + Malonyl-[acyl-carrier protein] => 3-Oxooctanoyl-[acp]. Hexanoyl-[acp] + Malonyl-[acyl-carrier protein] <=> 3-Oxooctanoyl-[acp] + CO2 + Acyl-carrier protein (R04957, EC 2.3.1.179). Catalysed by 3-oxoacyl-[acyl-carrier-protein] synthase II: fabF.
10) 3-Oxooctanoyl-[acp] => (3R)-3-Hydroxyoctanoyl-[acyl-carrier protein]. (3R)-3-Hydroxyoctanoyl-[acyl-carrier protein] + NADP+ <=> 3-Oxooctanoyl-[acp] + NADPH + H+ (R04536, EC 1.1.1.100). Catalysed by 3-oxoacyl-[acyl-carrier protein] reductase: GENT5_15780.
11) (3R)-3-Hydroxyoctanoyl-[acyl-carrier protein] => trans-Oct-2-enoyl-[acp]. (3R)-3-Hydroxyoctanoyl-[acyl-carrier protein] <=> trans-Oct-2-enoyl-[acp] + H2O (R04537, EC 4.2.1.59). Catalysed by UDP-3-O-[3-hydroxymyristoyl] N-acetylglucosamine deacetylase / 3-hydroxyacyl-[acyl-carrier-protein] dehydratase: fabZ.
12) trans-Oct-2-enoyl-[acp] => Octanoyl-[acp]. Octanoyl-[acp] + NAD+ <=> trans-Oct-2-enoyl-[acp] + NADH + H+ (R04958, EC 1.3.1.9). Catalysed by enoyl-[acyl-carrier protein] reductase / trans-2-enoyl-CoA reductase (NAD+): fabV; enoyl-[acyl-carrier protein] reductase II: GENT5_19390.
13) Octanoyl-[acp] + Malonyl-[acyl-carrier protein] => 3-Oxodecanoyl-[acp]. Octanoyl-[acp] + Malonyl-[acyl-carrier protein] <=> 3-Oxodecanoyl-[acp] + CO2 + Acyl-carrier protein (R04960, EC 2.3.1.179). Catalysed by 3-oxoacyl-[acyl-carrier-protein] synthase II: fabF.
14) 3-Oxodecanoyl-[acp] => (3R)-3-Hydroxydecanoyl-[acyl-carrier protein]. (3R)-3-Hydroxydecanoyl-[acyl-carrier protein] + NADP+ <=> 3-Oxodecanoyl-[acp] + NADPH (R04534, EC 1.1.1.100). Catalysed by 3-oxoacyl-[acyl-carrier protein] reductase: GENT5_15780.
15) (3R)-3-Hydroxydecanoyl-[acyl-carrier protein] => trans-Dec-2-enoyl-[acp]. (3R)-3-Hydroxydecanoyl-[acyl-carrier protein] <=> trans-Dec-2-enoyl-[acp] + H2O (R04535, EC 4.2.1.59). Catalysed by UDP-3-O-[3-hydroxymyristoyl] N-acetylglucosamine deacetylase / 3-hydroxyacyl-[acyl-carrier-protein] dehydratase: fabZ.
16) trans-Dec-2-enoyl-[acp] => Decanoyl-[acp]. Decanoyl-[acp] + NAD+ <=> trans-Dec-2-enoyl-[acp] + NADH + H+ (R04961, EC 1.3.1.9). Catalysed by enoyl-[acyl-carrier protein] reductase / trans-2-enoyl-CoA reductase (NAD+): fabV; enoyl-[acyl-carrier protein] reductase II: GENT5_19390.
17) Decanoyl-[acp] + Malonyl-[acyl-carrier protein] => 3-Oxododecanoyl-[acp]. Decanoyl-[acp] + Malonyl-[acyl-carrier protein] <=> 3-Oxododecanoyl-[acp] + CO2 + Acyl-carrier protein (R04963, EC 2.3.1.179). Catalysed by 3-oxoacyl-[acyl-carrier-protein] synthase II: fabF.
18) 3-Oxododecanoyl-[acp] => (3R)-3-Hydroxydodecanoyl-[acyl-carrier protein]. (3R)-3-Hydroxydodecanoyl-[acyl-carrier protein] + NADP+ <=> 3-Oxododecanoyl-[acp] + NADPH + H+ (R04964, EC 1.1.1.100). Catalysed by 3-oxoacyl-[acyl-carrier protein] reductase: GENT5_15780.
19) (3R)-3-Hydroxydodecanoyl-[acyl-carrier protein] => trans-Dodec-2-enoyl-[acp]. (3R)-3-Hydroxydodecanoyl-[acyl-carrier protein] <=> trans-Dodec-2-enoyl-[acp] + H2O (R04965, EC 4.2.1.59). Catalysed by UDP-3-O-[3-hydroxymyristoyl] N-acetylglucosamine deacetylase / 3-hydroxyacyl-[acyl-carrier-protein] dehydratase: fabZ.
20) trans-Dodec-2-enoyl-[acp] => Dodecanoyl-[acyl-carrier protein]. Dodecanoyl-[acyl-carrier protein] + NAD+ <=> trans-Dodec-2-enoyl-[acp] + NADH + H+ (R04724, EC 1.3.1.9). Catalysed by enoyl-[acyl-carrier protein] reductase / trans-2-enoyl-CoA reductase (NAD+): fabV; enoyl-[acyl-carrier protein] reductase II: GENT5_19390.
21) Dodecanoyl-[acyl-carrier protein] + Malonyl-[acyl-carrier protein] => 3-Oxotetradecanoyl-[acp]. Dodecanoyl-[acyl-carrier protein] + Malonyl-[acyl-carrier protein] <=> 3-Oxotetradecanoyl-[acp] + CO2 + Acyl-carrier protein (R04726, EC 2.3.1.179). Catalysed by 3-oxoacyl-[acyl-carrier-protein] synthase II: fabF.
22) 3-Oxotetradecanoyl-[acp] => (3R)-3-Hydroxytetradecanoyl-[acyl-carrier protein]. (3R)-3-Hydroxytetradecanoyl-[acyl-carrier protein] + NADP+ <=> 3-Oxotetradecanoyl-[acp] + NADPH + H+ (R04566, EC 1.1.1.100). Catalysed by 3-oxoacyl-[acyl-carrier protein] reductase: GENT5_15780.
23) (3R)-3-Hydroxytetradecanoyl-[acyl-carrier protein] => trans-Tetradec-2-enoyl-[acp]. (3R)-3-Hydroxytetradecanoyl-[acyl-carrier protein] <=> trans-Tetradec-2-enoyl-[acp] + H2O (R04568, EC 4.2.1.59). Catalysed by UDP-3-O-[3-hydroxymyristoyl] N-acetylglucosamine deacetylase / 3-hydroxyacyl-[acyl-carrier-protein] dehydratase: fabZ.
24) trans-Tetradec-2-enoyl-[acp] => Tetradecanoyl-[acp]. Tetradecanoyl-[acp] + NAD+ <=> trans-Tetradec-2-enoyl-[acp] + NADH + H+ (R04966, EC 1.3.1.9). Catalysed by enoyl-[acyl-carrier protein] reductase / trans-2-enoyl-CoA reductase (NAD+): fabV; enoyl-[acyl-carrier protein] reductase II: GENT5_19390.
25) Tetradecanoyl-[acp] + Malonyl-[acyl-carrier protein] => 3-Oxohexadecanoyl-[acp]. Tetradecanoyl-[acp] + Malonyl-[acyl-carrier protein] <=> 3-Oxohexadecanoyl-[acp] + CO2 + Acyl-carrier protein (R04968, EC 2.3.1.179). Catalysed by 3-oxoacyl-[acyl-carrier-protein] synthase II: fabF.
26) 3-Oxohexadecanoyl-[acp] => (3R)-3-Hydroxypalmitoyl-[acyl-carrier protein]. (3R)-3-Hydroxypalmitoyl-[acyl-carrier protein] + NADP+ <=> 3-Oxohexadecanoyl-[acp] + NADPH + H+ (R04543, EC 1.1.1.100). Catalysed by 3-oxoacyl-[acyl-carrier protein] reductase: GENT5_15780.
27) (3R)-3-Hydroxypalmitoyl-[acyl-carrier protein] => trans-Hexadec-2-enoyl-[acp]. (3R)-3-Hydroxypalmitoyl-[acyl-carrier protein] <=> trans-Hexadec-2-enoyl-[acp] + H2O (R04544, EC 4.2.1.59). Catalysed by UDP-3-O-[3-hydroxymyristoyl] N-acetylglucosamine deacetylase / 3-hydroxyacyl-[acyl-carrier-protein] dehydratase: fabZ.
28) trans-Hexadec-2-enoyl-[acp] => Hexadecanoyl-[acp]. Hexadecanoyl-[acp] + NAD+ <=> trans-Hexadec-2-enoyl-[acp] + NADH + H+ (R04969, EC 1.3.1.9). Catalysed by enoyl-[acyl-carrier protein] reductase / trans-2-enoyl-CoA reductase (NAD+): fabV; enoyl-[acyl-carrier protein] reductase II: GENT5_19390.

## Fatty acid biosynthesis, initiation (module M00082, complete in this genome)
1) Acetyl-CoA => Malonyl-CoA. ATP + Acetyl-CoA + HCO3- <=> ADP + Orthophosphate + Malonyl-CoA (R00742, EC 6.4.1.2). Catalysed by acetyl-CoA carboxylase, biotin carboxylase subunit: accC (GENT5_03820); acetyl-CoA carboxylase carboxyl transferase subunit alpha: accA (GENT5_18740); acetyl-CoA carboxylase carboxyl transferase subunit beta: accD (GENT5_08390); acetyl-CoA carboxylase biotin carboxyl carrier protein: accB (GENT5_03830).
2) Malonyl-CoA => Malonyl-[acyl-carrier protein]. Malonyl-CoA + Acyl-carrier protein <=> CoA + Malonyl-[acyl-carrier protein] (R01626, EC 2.3.1.39). Catalysed by [acyl-carrier-protein] S-malonyltransferase: fabD (GENT5_01880).
3) From the substrate of step 1: Acetyl-CoA => Acetyl-[acyl-carrier protein]. Reaction R01624. No gene is listed for this step.
4) Acetyl-[acyl-carrier protein] + Malonyl-[acyl-carrier protein] => Acetoacetyl-[acp]. Reaction R04355 (fabF), as in step 1 of module M00083.
Alternative to steps 3-4: Acetyl-CoA + Malonyl-[acyl-carrier protein] => Acetoacetyl-[acp]. Acetyl-CoA + Malonyl-[acyl-carrier protein] <=> Acetoacetyl-[acp] + CoA + CO2 (R10707, EC 2.3.1.180). Catalysed by 3-oxoacyl-[acyl-carrier-protein] synthase III: fabH3 (GENT5_03840), fabH1 (GENT5_09410), fabH2 (GENT5_10680).

## Further reactions
(S)-3-Hydroxyhexadecanoyl-CoA <=> 3-Oxopalmitoyl-CoA. (S)-3-Hydroxyhexadecanoyl-CoA + NAD+ <=> 3-Oxopalmitoyl-CoA + NADH + H+ (R04737, EC 1.1.1.35). Catalysed by 3-hydroxyacyl-CoA dehydrogenase: GENT5_13170.
3-Oxopalmitoyl-CoA <=> Tetradecanoyl-CoA + Acetyl-CoA. Tetradecanoyl-CoA + Acetyl-CoA <=> CoA + 3-Oxopalmitoyl-CoA (R03991, EC 2.3.1.16). Catalysed by acetyl-CoA acyltransferase: GENT5_13160.
(S)-3-Hydroxytetradecanoyl-CoA <=> 3-Oxotetradecanoyl-CoA. (S)-3-Hydroxytetradecanoyl-CoA + NAD+ <=> 3-Oxotetradecanoyl-CoA + NADH (R04739, EC 1.1.1.35). Catalysed by 3-hydroxyacyl-CoA dehydrogenase: GENT5_13170.
3-Oxotetradecanoyl-CoA <=> Lauroyl-CoA + Acetyl-CoA. Lauroyl-CoA + Acetyl-CoA <=> CoA + 3-Oxotetradecanoyl-CoA (R03858, EC 2.3.1.16). Catalysed by acetyl-CoA acyltransferase: GENT5_13160.
(S)-3-Hydroxydodecanoyl-CoA <=> 3-Oxododecanoyl-CoA. (S)-3-Hydroxydodecanoyl-CoA + NAD+ <=> 3-Oxododecanoyl-CoA + NADH + H+ (R04741, EC 1.1.1.35). Catalysed by 3-hydroxyacyl-CoA dehydrogenase: GENT5_13170.
3-Oxododecanoyl-CoA <=> Decanoyl-CoA + Acetyl-CoA. Decanoyl-CoA + Acetyl-CoA <=> CoA + 3-Oxododecanoyl-CoA (R04742, EC 2.3.1.16). Catalysed by acetyl-CoA acyltransferase: GENT5_13160.
(S)-Hydroxydecanoyl-CoA <=> 3-Oxodecanoyl-CoA. (S)-Hydroxydecanoyl-CoA + NAD+ <=> 3-Oxodecanoyl-CoA + NADH + H+ (R04743, EC 1.1.1.35). Catalysed by 3-hydroxyacyl-CoA dehydrogenase: GENT5_13170.
3-Oxodecanoyl-CoA <=> Octanoyl-CoA + Acetyl-CoA. Octanoyl-CoA + Acetyl-CoA <=> CoA + 3-Oxodecanoyl-CoA (R03778, EC 2.3.1.16). Catalysed by acetyl-CoA acyltransferase: GENT5_13160.
(S)-3-Hydroxyoctanoyl-CoA <=> 3-Oxooctanoyl-CoA. (S)-3-Hydroxyoctanoyl-CoA + NAD+ <=> 3-Oxooctanoyl-CoA + NADH + H+ (R04745, EC 1.1.1.35). Catalysed by 3-hydroxyacyl-CoA dehydrogenase: GENT5_13170.
3-Oxooctanoyl-CoA <=> Hexanoyl-CoA + Acetyl-CoA. Hexanoyl-CoA + Acetyl-CoA <=> CoA + 3-Oxooctanoyl-CoA (R04747, EC 2.3.1.16). Catalysed by acetyl-CoA acyltransferase: GENT5_13160.
(S)-Hydroxyhexanoyl-CoA <=> 3-Oxohexanoyl-CoA. (S)-Hydroxyhexanoyl-CoA + NAD+ <=> 3-Oxohexanoyl-CoA + NADH + H+ (R04748, EC 1.1.1.35). Catalysed by 3-hydroxyacyl-CoA dehydrogenase: GENT5_13170.
3-Oxohexanoyl-CoA <=> Butanoyl-CoA + Acetyl-CoA. Acetyl-CoA + Butanoyl-CoA <=> CoA + 3-Oxohexanoyl-CoA (R01177, EC 2.3.1.16, 2.3.1.9). Catalysed by acetyl-CoA C-acetyltransferase: GENT5_17450; acetyl-CoA acyltransferase: GENT5_13160.
(S)-3-Hydroxybutanoyl-CoA <=> Acetoacetyl-CoA. (S)-3-Hydroxybutanoyl-CoA + NAD+ <=> Acetoacetyl-CoA + NADH + H+ (R01975, EC 1.1.1.35). Catalysed by 3-hydroxyacyl-CoA dehydrogenase: GENT5_13170.
Acetoacetyl-CoA <=> Acetyl-CoA. 2 Acetyl-CoA <=> CoA + Acetoacetyl-CoA (R00238, EC 2.3.1.16, 2.3.1.9). Catalysed by acetyl-CoA C-acetyltransferase: GENT5_17450; acetyl-CoA acyltransferase: GENT5_13160.
Hexadecanoic acid => Palmitoyl-CoA. ATP + Hexadecanoic acid + CoA <=> AMP + Palmitoyl-CoA + Diphosphate (R01280, EC 6.2.1.3). Catalysed by long-chain-fatty-acid---CoA ligase: fadD (GENT5_13190).
Hexadecanoyl-[acp] => 3-Oxostearoyl-[acp]. Hexadecanoyl-[acp] + Malonyl-[acyl-carrier protein] <=> 3-Oxostearoyl-[acp] + Acyl-carrier protein + CO2 (R07762, EC 2.3.1.179). Catalysed by 3-oxoacyl-[acyl-carrier-protein] synthase II: fabF.
3-Oxostearoyl-[acp] => (3R)-3-Hydroxyoctadecanoyl-[acyl-carrier protein]. 3-Oxostearoyl-[acp] + NADPH + H+ <=> (3R)-3-Hydroxyoctadecanoyl-[acyl-carrier protein] + NADP+ (R07763, EC 1.1.1.100). Catalysed by 3-oxoacyl-[acyl-carrier protein] reductase: GENT5_15780.
(2E)-Octadecenoyl-[acp] => Octadecanoyl-[acyl-carrier protein]. (2E)-Octadecenoyl-[acp] + NADH + H+ <=> Octadecanoyl-[acyl-carrier protein] + NAD+ (R07765, EC 1.3.1.9). Catalysed by enoyl-[acyl-carrier protein] reductase II: GENT5_19390.
Links Octadecanoyl-[acyl-carrier protein] and Oleoyl-[acyl-carrier protein]. Octadecanoyl-[acyl-carrier protein] + 2 Reduced ferredoxin + Oxygen + 2 H+ <=> Oleoyl-[acyl-carrier protein] + 2 Oxidized ferredoxin + 2 H2O (R03370, EC 1.14.19.2). Catalysed by acyl-[acyl-carrier protein] desaturase: GENT5_05090.

## Modules complete in this genome
beta-Oxidation, acyl-CoA synthesis (M00086)
Fatty acid biosynthesis, initiation (M00082)
Fatty acid biosynthesis, elongation (M00083)
